Glycerophospholipid metabolism in Lactobacillus brevis ATCC 367
Subsystem of AGORA2 Lactobacillus brevis ATCC 367, a genome-scale metabolic model of Lactobacillus brevis ATCC 367, version 2.01. It holds 140 reactions and 19 genes.
Reactions are grouped by the subsystem they have in other AGORA2 strains.

1. 1,3-propanediol dehydrogenase, reversible, EC 1.1.1.202
   3-Hydroxypropanal + H+ + NADH ⇌ Propane-1,3-diol + NAD+  (cytoplasm)
   Genes: 387344.13.peg.2085

2. 14-methyl-hexa-decanoyl-ACP[acyl-carrier-protein] transferase, EC 2.3.1.180
   14-methyl-hexa-decanoyl-ACP + CoA ⇌ acyl carrier protein + fa12coa,Anteiso-C17:0 CoA Anteisoheptadecanoyl-CoA  (cytoplasm)
   Genes: 387344.13.peg.905

3. 2-methylbutanoyl-CoA[acyl-carrier-protein] transferase, EC 2.3.1.180
   2-methylbutanoyl-CoA(4-) + acyl carrier protein ⇌ 2-methylbutanoyl-ACP,2-methylbutyryl-ACP + CoA  (cytoplasm)
   Genes: 387344.13.peg.905

4. 12-methyl-tetra-decanoyl-ACP[acyl-carrier-protein] transferase, EC 2.3.1.180
   12-methyl-tetra-decanoyl-ACP + CoA ⇌ acyl carrier protein + fa4coa,Anteiso-C15:0 CoA Anteisopentadecanoyl-CoA  (cytoplasm)
   Genes: 387344.13.peg.905

5. 2-methylpropionyl-CoA[acyl-carrier-protein] transferase, EC 2.3.1.180
   acyl carrier protein + isobutyryl-CoA(4-) ⇌ 2-methylpropionyl-ACP,isobutyryl-ACP + CoA  (cytoplasm)
   Genes: 387344.13.peg.905

6. 14-methyl-pentadecanoyl-ACP[acyl-carrier-protein] transferase, EC 2.3.1.180
   14-methyl-pentadecanoyl-ACP + CoA ⇌ acyl carrier protein + fa6coa,Iso-C16:0 CoA Isohexadecanoyl-CoA  (cytoplasm)
   Genes: 387344.13.peg.905

7. 15-methyl-hexa-decanoyl-ACP[acyl-carrier-protein] transferase, EC 2.3.1.180
   15-methyl-hexa-decanoyl-ACP + CoA ⇌ acyl carrier protein + fa11coa, Iso-C17:0 CoA Isoheptadecanoyl-CoA  (cytoplasm)
   Genes: 387344.13.peg.905

8. 13-methyl-tetra-decanoyl-ACP[acyl-carrier-protein] transferase, EC 2.3.1.180
   13-methyl-tetra-decanoyl-ACP + CoA ⇌ acyl carrier protein + fa3coa,Iso-C15:0 CoA Isopentadecanoyl-CoA  (cytoplasm)
   Genes: 387344.13.peg.905

9. 12-methyl-tridecanoyl-ACP[acyl-carrier-protein] transferase, EC 2.3.1.180
   12-methyl-tridecanoyl-ACP + CoA ⇌ acyl carrier protein + fa1coa,Iso-C14:0 CoA Isotetradecanoyl-CoA  (cytoplasm)
   Genes: 387344.13.peg.905

10. 3-methylbutanoyl-CoA[acyl-carrier-protein] transferase, EC 2.3.1.180
   acyl carrier protein + Isovaleryl-CoA ⇌ 3-methylbutanoyl-ACP,isovaleryl-ACP + CoA  (cytoplasm)
   Genes: 387344.13.peg.905

11. hexadecanoyl-ACP[acyl-carrier-protein] transferase, EC 2.3.1.180
   CoA + Palmitoyl-ACP (n-C16:0ACP) ⇌ acyl carrier protein + Palmitoyl-CoA (n-C16:0CoA)  (cytoplasm)
   Genes: 387344.13.peg.905

12. stearyl-ACP[acyl-carrier-protein] transferase, EC 2.3.1.180
   CoA + Octadecanoyl-ACP (n-C18:0ACP) ⇌ acyl carrier protein + Stearoyl-CoA (n-C18:0CoA)  (cytoplasm)
   Genes: 387344.13.peg.905

13. tetradecanoyl-ACP[acyl-carrier-protein] transferase, EC 2.3.1.180
   CoA + Myristoyl-ACP (n-C14:0ACP) ⇌ acyl carrier protein + Tetradecanoyl-CoA (n-C14:0CoA)  (cytoplasm)
   Genes: 387344.13.peg.905

14. myristoyl-1-acylglycerol-3-phosphate O-acyltransferase, EC 2.3.1.51
   1-tetradecanoyl-sn-glycerol 3-phosphate + Tetradecanoyl-CoA (n-C14:0CoA) → CoA + 1,2-ditetradecanoyl-sn-glycerol 3-phosphate  (cytoplasm)
   Genes: 387344.13.peg.1281

15. CDP-diacylglycerol synthetase (n-C14:0), EC 2.7.7.41
   CTP + H+ + 1,2-ditetradecanoyl-sn-glycerol 3-phosphate → CDP-1,2-ditetradecanoylglycerol + Diphosphate  (cytoplasm)
   Genes: 387344.13.peg.1269

16. Phosphatidylglycerol synthase (n-C14:0), EC 2.7.8.5
   CDP-1,2-ditetradecanoylglycerol + Glycerol 3-phosphate → CMP + H+ + Phosphatidylglycerophosphate (ditetradecanoyl, n-C14:0)  (cytoplasm)
   Genes: 387344.13.peg.1170

17. stearoyl-1-acylglycerol-3-phosphate O-acyltransferase, EC 2.3.1.51
   1-octadecanoyl-sn-glycerol 3-phosphate + Stearoyl-CoA (n-C18:0CoA) → CoA + 1,2-dioctadecanoyl-sn-glycerol 3-phosphate  (cytoplasm)
   Genes: 387344.13.peg.1281

18. CDP-diacylglycerol synthetase (n-C18:0), EC 2.7.7.41
   CTP + H+ + 1,2-dioctadecanoyl-sn-glycerol 3-phosphate → CDP-1,2-dioctadecanoylglycerol + Diphosphate  (cytoplasm)
   Genes: 387344.13.peg.1269

19. Phosphatidylglycerol synthase (n-C18:0), EC 2.7.8.5
   CDP-1,2-dioctadecanoylglycerol + Glycerol 3-phosphate → CMP + H+ + Phosphatidylglycerophosphate (dioctadecanoyl, n-C18:0)  (cytoplasm)
   Genes: 387344.13.peg.1170

20. palmitoyl-1-acylglycerol-3-phosphate O-acyltransferase, EC 2.3.1.51
   1-hexadecanoyl-sn-glycerol 3-phosphate + Palmitoyl-CoA (n-C16:0CoA) → CoA + 1,2-dihexadecanoyl-sn-glycerol 3-phosphate  (cytoplasm)
   Genes: 387344.13.peg.1281

21. CDP-diacylglycerol synthetase (n-C16:0), EC 2.7.7.41
   CTP + H+ + 1,2-dihexadecanoyl-sn-glycerol 3-phosphate → CDP-1,2-dihexadecanoylglycerol + Diphosphate  (cytoplasm)
   Genes: 387344.13.peg.1269

22. Phosphatidylglycerol synthase (n-C16:0), EC 2.7.8.5
   CDP-1,2-dihexadecanoylglycerol + Glycerol 3-phosphate → CMP + H+ + Phosphatidylglycerophosphate (dihexadecanoyl, n-C16:0)  (cytoplasm)
   Genes: 387344.13.peg.1170

23. isotetradecanoyl-1-acylglycerol-3-phosphate O-acyltransferase, EC 2.3.1.51
   1-isotetradecanoyl-sn-glycerol 3-phosphate (12-methyl-tridecanoyl, iso-C14) + fa1coa,Iso-C14:0 CoA Isotetradecanoyl-CoA → CoA + H+ + 1,2-diisotetradecanoyl-sn-glycerol 3-phosphate (12-methyl-tridecanoyl, iso-C14)  (cytoplasm)
   Genes: 387344.13.peg.1281

24. isotetradecanoyl-phosphatidate cytidylyltransferase, EC 2.7.7.41
   CTP + H+ + 1,2-diisotetradecanoyl-sn-glycerol 3-phosphate (12-methyl-tridecanoyl, iso-C14) → CDP-1,2-diisotetradecanoylglycerol (12-methyl-tridecanoyl, iso-C14) + Diphosphate  (cytoplasm)
   Genes: 387344.13.peg.1269

25. isotetradecanoyl-CDPdiacylglycerolsn-glycerol-3-phosphate 3-phosphatidyltransferase, EC 2.7.8.5
   CDP-1,2-diisotetradecanoylglycerol (12-methyl-tridecanoyl, iso-C14) + Glycerol 3-phosphate → CMP + H+ + Phosphatidylglycerophosphate (12-methyltridecanoyl, iso-C14)  (cytoplasm)
   Genes: 387344.13.peg.1170

26. isotetradecanoyl-glycerol-3-phosphate O-acyltransferase, EC 2.3.1.15
   Glycerol 3-phosphate + H+ + fa1coa,Iso-C14:0 CoA Isotetradecanoyl-CoA → 1-isotetradecanoyl-sn-glycerol 3-phosphate (12-methyl-tridecanoyl, iso-C14) + CoA  (cytoplasm)
   Genes: 387344.13.peg.774 and 387344.13.peg.927

27. isopentadecanoyl-1-acylglycerol-3-phosphate O-acyltransferase, EC 2.3.1.51
   1-isopentadecanoyl-sn-glycerol 3-phosphate (13-methyl-tetradecanoyl, iso-C15) + fa3coa,Iso-C15:0 CoA Isopentadecanoyl-CoA → CoA + H+ + 1,2-diisopentadecanoyl-sn-glycerol 3-phosphate (13-methyl-tetradecanoyl, iso-C15)  (cytoplasm)
   Genes: 387344.13.peg.1281

28. isopentadecanoyl-phosphatidate cytidylyltransferase, EC 2.7.7.41
   CTP + H+ + 1,2-diisopentadecanoyl-sn-glycerol 3-phosphate (13-methyl-tetradecanoyl, iso-C15) → CDP-1,2-diisopentadecanoylglycerol (13-methyl-tetradecanoyl, iso-C15) + Diphosphate  (cytoplasm)
   Genes: 387344.13.peg.1269

29. isopentadecanoyl-CDPdiacylglycerolsn-glycerol-3-phosphate 3-phosphatidyltransferase, EC 2.7.8.5
   CDP-1,2-diisopentadecanoylglycerol (13-methyl-tetradecanoyl, iso-C15) + Glycerol 3-phosphate → CMP + H+ + Phosphatidylglycerophosphate (13-methyltetradecanoyl, iso-C15)  (cytoplasm)
   Genes: 387344.13.peg.1170

30. isopentadecanoyl-glycerol-3-phosphate O-acyltransferase, EC 2.3.1.15
   Glycerol 3-phosphate + H+ + fa3coa,Iso-C15:0 CoA Isopentadecanoyl-CoA → 1-isopentadecanoyl-sn-glycerol 3-phosphate (13-methyl-tetradecanoyl, iso-C15) + CoA  (cytoplasm)
   Genes: 387344.13.peg.774 and 387344.13.peg.927

31. isoheptadecanoyl-1-acylglycerol-3-phosphate O-acyltransferase, EC 2.3.1.51
   1-isoheptadecanoyl-sn-glycerol 3-phosphate (15-methyl-hexadecanoyl, iso-C17) + fa11coa, Iso-C17:0 CoA Isoheptadecanoyl-CoA → CoA + 1,2-diisoheptadecanoyl-sn-glycerol 3-phosphate (15-methyl-hexadecanoyl, iso-C17)  (cytoplasm)
   Genes: 387344.13.peg.1281

32. isoheptadecanoyl-phosphatidate cytidylyltransferase, EC 2.7.7.41
   CTP + H+ + 1,2-diisoheptadecanoyl-sn-glycerol 3-phosphate (15-methyl-hexadecanoyl, iso-C17) → CDP-1,2-diisoheptadecanoylglycerol (15-methyl-hexadecanoyl, iso-C17) + Diphosphate  (cytoplasm)
   Genes: 387344.13.peg.1269

33. isoheptadecanoyl-CDPdiacylglycerolsn-glycerol-3-phosphate 3-phosphatidyltransferase, EC 2.7.8.5
   CDP-1,2-diisoheptadecanoylglycerol (15-methyl-hexadecanoyl, iso-C17) + Glycerol 3-phosphate → CMP + H+ + Phosphatidylglycerophosphate (15-methyl-hexadecanoyl, iso-C17)  (cytoplasm)
   Genes: 387344.13.peg.1170

34. isoheptadecanoyl-glycerol-3-phosphate O-acyltransferase, EC 2.3.1.15
   Glycerol 3-phosphate + fa11coa, Iso-C17:0 CoA Isoheptadecanoyl-CoA → 1-isoheptadecanoyl-sn-glycerol 3-phosphate (15-methyl-hexadecanoyl, iso-C17) + CoA  (cytoplasm)
   Genes: 387344.13.peg.774 and 387344.13.peg.927

35. isohexadecanoyl-1-acylglycerol-3-phosphate O-acyltransferase, EC 2.3.1.51
   1-isohexadecanoyl-sn-glycerol 3-phosphate (14-methyl-pentadecanoyl, iso-C16) + fa6coa,Iso-C16:0 CoA Isohexadecanoyl-CoA → CoA + H+ + 1,2-diisohexadecanoyl-sn-glycerol 3-phosphate (14-methyl-pentadecanoyl, iso-C16)  (cytoplasm)
   Genes: 387344.13.peg.1281

36. isohexadecanoyl-phosphatidate cytidylyltransferase, EC 2.7.7.41
   CTP + H+ + 1,2-diisohexadecanoyl-sn-glycerol 3-phosphate (14-methyl-pentadecanoyl, iso-C16) → CDP-1,2-diisohexadecanoylglycerol (14-methyl-pentadecanoyl, iso-C16) + Diphosphate  (cytoplasm)
   Genes: 387344.13.peg.1269

37. isohexadecanoyl-CDPdiacylglycerolsn-glycerol-3-phosphate 3-phosphatidyltransferase, EC 2.7.8.5
   CDP-1,2-diisohexadecanoylglycerol (14-methyl-pentadecanoyl, iso-C16) + Glycerol 3-phosphate → CMP + H+ + Phosphatidylglycerophosphate (14-methylpentadecanoyl, iso-C16)  (cytoplasm)
   Genes: 387344.13.peg.1170

38. isohexadecanoyl-glycerol-3-phosphate O-acyltransferase, EC 2.3.1.15
   Glycerol 3-phosphate + H+ + fa6coa,Iso-C16:0 CoA Isohexadecanoyl-CoA → 1-isohexadecanoyl-sn-glycerol 3-phosphate (14-methyl-pentadecanoyl, iso-C16) + CoA  (cytoplasm)
   Genes: 387344.13.peg.774 and 387344.13.peg.927

39. anteisopentadecanoyl-1-acylglycerol-3-phosphate O-acyltransferase, EC 2.3.1.51
   1-anteisopentadecanoyl-sn-glycerol 3-phosphate (12-methyl-tetradecanoyl, anteiso-C15) + fa4coa,Anteiso-C15:0 CoA Anteisopentadecanoyl-CoA → CoA + H+ + 1,2-dianteisopentadecanoyl-sn-glycerol 3-phosphate (12-methyl-tetradecanoyl, anteiso-C15)  (cytoplasm)
   Genes: 387344.13.peg.1281

40. anteisopentadecanoyl-phosphatidate cytidylyltransferase, EC 2.7.7.41
   CTP + H+ + 1,2-dianteisopentadecanoyl-sn-glycerol 3-phosphate (12-methyl-tetradecanoyl, anteiso-C15) → CDP-1,2-dianteisopentadecanoylglycerol (12-methyl-tetradecanoyl, anteiso-C15) + Diphosphate  (cytoplasm)
   Genes: 387344.13.peg.1269

41. anteisopentadecanoyl-CDPdiacylglycerolsn-glycerol-3-phosphate 3-phosphatidyltransferase, EC 2.7.8.5
   CDP-1,2-dianteisopentadecanoylglycerol (12-methyl-tetradecanoyl, anteiso-C15) + Glycerol 3-phosphate → CMP + H+ + Phosphatidylglycerophosphate (12-methyl-tetradecanoyl, anteiso-C15)  (cytoplasm)
   Genes: 387344.13.peg.1170

42. anteisopentadecanoyl-glycerol-3-phosphate O-acyltransferase, EC 2.3.1.15
   fa4coa,Anteiso-C15:0 CoA Anteisopentadecanoyl-CoA + Glycerol 3-phosphate + H+ → 1-anteisopentadecanoyl-sn-glycerol 3-phosphate (12-methyl-tetradecanoyl, anteiso-C15) + CoA  (cytoplasm)
   Genes: 387344.13.peg.774 and 387344.13.peg.927

43. anteisoheptadecanoyl-1-acylglycerol-3-phosphate O-acyltransferase, EC 2.3.1.51
   1-anteisoheptadecanoyl-sn-glycerol 3-phosphate (14-methyl-hexadecanoyl, anteiso-C17) + fa12coa,Anteiso-C17:0 CoA Anteisoheptadecanoyl-CoA → CoA + 1,2-dianteisoheptadecanoyl-sn-glycerol 3-phosphate (14-methyl-hexadecanoyl, anteiso-C17)  (cytoplasm)
   Genes: 387344.13.peg.1281

44. anteisoheptadecanoyl-phosphatidate cytidylyltransferase, EC 2.7.7.41
   CTP + H+ + 1,2-dianteisoheptadecanoyl-sn-glycerol 3-phosphate (14-methyl-hexadecanoyl, anteiso-C17) → CDP-1,2-dianteisoheptadecanoylglycerol (14-methyl-hexadecanoyl, anteiso-C17) + Diphosphate  (cytoplasm)
   Genes: 387344.13.peg.1269

45. anteisoheptadecanoyl-CDPdiacylglycerolsn-glycerol-3-phosphate 3-phosphatidyltransferase, EC 2.7.8.5
   CDP-1,2-dianteisoheptadecanoylglycerol (14-methyl-hexadecanoyl, anteiso-C17) + Glycerol 3-phosphate → CMP + H+ + Phosphatidylglycerophosphate (14-methyl-hexadecanoyl, anteiso-C17)  (cytoplasm)
   Genes: 387344.13.peg.1170

46. anteisoheptadecanoyl-glycerol-3-phosphate O-acyltransferase, EC 2.3.1.15
   fa12coa,Anteiso-C17:0 CoA Anteisoheptadecanoyl-CoA + Glycerol 3-phosphate → 1-anteisoheptadecanoyl-sn-glycerol 3-phosphate (14-methyl-hexadecanoyl, anteiso-C17) + CoA  (cytoplasm)
   Genes: 387344.13.peg.774 and 387344.13.peg.927

47. myristoyl-cardiolipin synthase, EC 2.7.8.-
   2 Phosphatidylglycerol (ditetradecanoyl, n-C14:0) ⇌ cardiolipin (tetratetradecanoyl, n-C14:0) + Glycerol  (cytoplasm)
   Genes: 387344.13.peg.2179

48. palmitoyl-cardiolipin synthase, EC 2.7.8.-
   2 Phosphatidylglycerol (dihexadecanoyl, n-C16:0) ⇌ cardiolipin (tetrahexadecanoyl, n-C16:0) + Glycerol  (cytoplasm)
   Genes: 387344.13.peg.2179

49. stearoyl-cardiolipin synthase, EC 2.7.8.-
   2 Phosphatidylglycerol (dioctadecanoyl, n-C18:0) ⇌ cardiolipin (tetraoctadecanoyl, n-C18:0) + Glycerol  (cytoplasm)
   Genes: 387344.13.peg.2179

50. anteisopentadecanoyl-cardiolipin synthase, EC 2.7.8.-
   2 Phosphatidylglycerol (12-methyl-tetradecanoyl, anteiso-C15) ⇌ cardiolipin (12-methyl-tetradecanoyl, anteiso-C15) + Glycerol  (cytoplasm)
   Genes: 387344.13.peg.2179

51. anteisoheptadecanoyl-cardiolipin synthase, EC 2.7.8.-
   2 Phosphatidylglycerol (14-methyl-hexadecanoyl, anteiso-C17) ⇌ cardiolipin (14-methyl-hexadecanoyl, anteiso-C17) + Glycerol  (cytoplasm)
   Genes: 387344.13.peg.2179

52. isotetradecanoyl-cardiolipin synthase, EC 2.7.8.-
   2 Phosphatidylglycerol (12-methyltridecanoyl, iso-C14) ⇌ cardiolipin (12-methyl-tridecanoyl, iso-C14) + Glycerol  (cytoplasm)
   Genes: 387344.13.peg.2179

53. isopentadecanoyl-cardiolipin synthase, EC 2.7.8.-
   2 Phosphatidylglycerol (13-methyltetradecanoyl, iso-C15) ⇌ cardiolipin (13-methyl-tetradecanoyl, iso-C15) + Glycerol  (cytoplasm)
   Genes: 387344.13.peg.2179

54. isohexadecanoyl-cardiolipin synthase, EC 2.7.8.-
   2 Phosphatidylglycerol (14-methylpentadecanoyl, iso-C16) ⇌ cardiolipin (14-methyl-pentadecanoyl, iso-C16) + Glycerol  (cytoplasm)
   Genes: 387344.13.peg.2179

55. isoheptadecanoyl-cardiolipin synthase, EC 2.7.8.-
   2 Phosphatidylglycerol (15-methyl-hexadecanoyl, iso-C17) ⇌ cardiolipin (15-methyl-hexadecanoyl, iso-C17) + Glycerol  (cytoplasm)
   Genes: 387344.13.peg.2179

56. Glycerol dehydrogenase, EC 1.1.1.6
   Glycerol + NAD+ → glycerone + H+ + NADH  (cytoplasm)
   Genes: 387344.13.peg.2058

57. Glycerol Kinase, EC 2.7.1.30
   ATP + Glycerol → ADP + Glycerol 3-phosphate + H+  (cytoplasm)
   Genes: 387344.13.peg.237 or 387344.13.peg.869

58. glycerol-3-phosphate acyltransferase (C12:0), EC 2.3.1.15
   Dodecanoyl-ACP (n-C12:0ACP) + Glycerol 3-phosphate → 1-acyl-sn-glycerol 3-phosphate(2-) + acyl carrier protein  (cytoplasm)
   Genes: 387344.13.peg.774 and 387344.13.peg.927

59. 1-tetradecanoyl-sn-glycerol 3-phosphate O-acyltransferase (n-C12:0), EC 2.3.1.51
   1-acyl-sn-glycerol 3-phosphate(2-) + Dodecanoyl-ACP (n-C12:0ACP) → acyl carrier protein + 1,2-didodecanoyl-sn-glycerol 3-phosphate  (cytoplasm)
   Genes: 387344.13.peg.1281

60. CDP-diacylglycerol synthetase (n-C12:0), EC 2.7.7.41
   CTP + H+ + 1,2-didodecanoyl-sn-glycerol 3-phosphate → CDP-1,2-didodecanoylglycerol + Diphosphate  (cytoplasm)
   Genes: 387344.13.peg.1269

61. Phosphatidylglycerol synthase (n-C12:0), EC 2.7.8.5
   CDP-1,2-didodecanoylglycerol + Glycerol 3-phosphate → CMP + H+ + Phosphatidylglycerophosphate (didodecanoyl, n-C12:0)  (cytoplasm)
   Genes: 387344.13.peg.1170

62. Lysophospholipase L1 (2-acylglycerophosphotidate, n-C12:0), EC 3.1.1.5
   1-acyl-sn-glycerol 3-phosphate(2-) + H2O → laurate + Glycerol 3-phosphate + H+  (cytoplasm)
   Genes: 387344.13.peg.1752 and 387344.13.peg.1753

63. glycerol-3-phosphate acyltransferase (C14:0), EC 2.3.1.15
   Glycerol 3-phosphate + Myristoyl-ACP (n-C14:0ACP) → 1-tetradecanoyl-sn-glycerol 3-phosphate + acyl carrier protein  (cytoplasm)
   Genes: 387344.13.peg.774 and 387344.13.peg.927

64. 1-tetradecanoyl-sn-glycerol 3-phosphate O-acyltransferase (n-C14:0), EC 2.3.1.51
   1-tetradecanoyl-sn-glycerol 3-phosphate + Myristoyl-ACP (n-C14:0ACP) → acyl carrier protein + 1,2-ditetradecanoyl-sn-glycerol 3-phosphate  (cytoplasm)
   Genes: 387344.13.peg.1281

65. Lysophospholipase L1 (2-acylglycerophosphotidate, n-C14:0), EC 3.1.1.5
   1-tetradecanoyl-sn-glycerol 3-phosphate + H2O → Glycerol 3-phosphate + H+ + tetradecanoate (n-C14:0)  (cytoplasm)
   Genes: 387344.13.peg.1752 and 387344.13.peg.1753

66. glycerol-3-phosphate acyltransferase (C14:1), EC 2.3.1.15
   Glycerol 3-phosphate + cis-tetradec-7-enoyl-[acyl-carrier protein] (n-C14:1) → 1-tetradec-7-enoyl-sn-glycerol 3-phosphate + acyl carrier protein  (cytoplasm)
   Genes: 387344.13.peg.774 and 387344.13.peg.927

67. 1-tetradec-7-enoyl-sn-glycerol 3-phosphate O-acyltransferase (n-C14:1), EC 2.3.1.51
   1-tetradec-7-enoyl-sn-glycerol 3-phosphate + cis-tetradec-7-enoyl-[acyl-carrier protein] (n-C14:1) → acyl carrier protein + 1,2-ditetradec-7-enoyl-sn-glycerol 3-phosphate  (cytoplasm)
   Genes: 387344.13.peg.1281

68. CDP-diacylglycerol synthetase (n-C14:1), EC 2.7.7.41
   CTP + H+ + 1,2-ditetradec-7-enoyl-sn-glycerol 3-phosphate → CDP-1,2-ditetradec-7-enoylglycerol + Diphosphate  (cytoplasm)
   Genes: 387344.13.peg.1269

69. Phosphatidylglycerol synthase (n-C14:1), EC 2.7.8.5
   CDP-1,2-ditetradec-7-enoylglycerol + Glycerol 3-phosphate → CMP + H+ + Phosphatidylglycerophosphate (ditetradec-7-enoyl, n-C14:1)  (cytoplasm)
   Genes: 387344.13.peg.1170

70. Lysophospholipase L1 (2-acylglycerophosphotidate, n-C14:1), EC 3.1.1.5
   1-tetradec-7-enoyl-sn-glycerol 3-phosphate + H2O → Glycerol 3-phosphate + H+ + tetradecenoate (n-C14:1)  (cytoplasm)
   Genes: 387344.13.peg.1752 and 387344.13.peg.1753

71. glycerol-3-phosphate acyltransferase (C16:0), EC 2.3.1.15
   Glycerol 3-phosphate + Palmitoyl-ACP (n-C16:0ACP) → 1-hexadecanoyl-sn-glycerol 3-phosphate + acyl carrier protein  (cytoplasm)
   Genes: 387344.13.peg.774 and 387344.13.peg.927

72. 1-hexadecanoyl-sn-glycerol 3-phosphate O-acyltransferase (n-C16:0), EC 2.3.1.51
   1-hexadecanoyl-sn-glycerol 3-phosphate + Palmitoyl-ACP (n-C16:0ACP) → acyl carrier protein + 1,2-dihexadecanoyl-sn-glycerol 3-phosphate  (cytoplasm)
   Genes: 387344.13.peg.1281

73. Lysophospholipase L1 (2-acylglycerophosphotidate, n-C16:0), EC 3.1.1.5
   1-hexadecanoyl-sn-glycerol 3-phosphate + H2O → Glycerol 3-phosphate + H+ + Hexadecanoate (n-C16:0)  (cytoplasm)
   Genes: 387344.13.peg.1752 and 387344.13.peg.1753

74. glycerol-3-phosphate acyltransferase (C16:1), EC 2.3.1.15
   Glycerol 3-phosphate + cis-hexadec-9-enoyl-[acyl-carrier protein] (n-C16:1) → 1-hexadec-9-enoyl-sn-glycerol 3-phosphate + acyl carrier protein  (cytoplasm)
   Genes: 387344.13.peg.774 and 387344.13.peg.927

75. 1-hexadec-7-enoyl-sn-glycerol 3-phosphate O-acyltransferase (n-C16:1), EC 2.3.1.51
   1-hexadec-9-enoyl-sn-glycerol 3-phosphate + cis-hexadec-9-enoyl-[acyl-carrier protein] (n-C16:1) → acyl carrier protein + 1,2-dihexadec-9-enoyl-sn-glycerol 3-phosphate  (cytoplasm)
   Genes: 387344.13.peg.1281

76. CDP-diacylglycerol synthetase (n-C16:1), EC 2.7.7.41
   CTP + H+ + 1,2-dihexadec-9-enoyl-sn-glycerol 3-phosphate → CDP-1,2-dihexadec-9-enoylglycerol + Diphosphate  (cytoplasm)
   Genes: 387344.13.peg.1269

77. Phosphatidylglycerol synthase (n-C16:1), EC 2.7.8.5
   CDP-1,2-dihexadec-9-enoylglycerol + Glycerol 3-phosphate → CMP + H+ + Phosphatidylglycerophosphate (dihexadec-9-enoyl, n-C16:1)  (cytoplasm)
   Genes: 387344.13.peg.1170

78. Lysophospholipase L1 (2-acylglycerophosphotidate, n-C16:1), EC 3.1.1.5
   1-hexadec-9-enoyl-sn-glycerol 3-phosphate + H2O → Glycerol 3-phosphate + H+ + Hexadecenoate (n-C16:1)  (cytoplasm)
   Genes: 387344.13.peg.1752 and 387344.13.peg.1753

79. glycerol-3-phosphate acyltransferase (C18:0), EC 2.3.1.15
   Glycerol 3-phosphate + Octadecanoyl-ACP (n-C18:0ACP) → 1-octadecanoyl-sn-glycerol 3-phosphate + acyl carrier protein  (cytoplasm)
   Genes: 387344.13.peg.774 and 387344.13.peg.927

80. 1-octadecanoyl-sn-glycerol 3-phosphate O-acyltransferase (n-C18:0), EC 2.3.1.51
   1-octadecanoyl-sn-glycerol 3-phosphate + Octadecanoyl-ACP (n-C18:0ACP) → acyl carrier protein + 1,2-dioctadecanoyl-sn-glycerol 3-phosphate  (cytoplasm)
   Genes: 387344.13.peg.1281

81. Lysophospholipase L1 (2-acylglycerophosphotidate, n-C18:0), EC 3.1.1.5
   1-octadecanoyl-sn-glycerol 3-phosphate + H2O → Glycerol 3-phosphate + H+ + octadecanoate (n-C18:0)  (cytoplasm)
   Genes: 387344.13.peg.1752 and 387344.13.peg.1753

82. glycerol-3-phosphate acyltransferase (C18:1), EC 2.3.1.15
   Glycerol 3-phosphate + cis-octadec-11-enoyl-[acyl-carrier protein] (n-C18:1) → 1-octadec-11-enoyl-sn-glycerol 3-phosphate + acyl carrier protein  (cytoplasm)
   Genes: 387344.13.peg.774 and 387344.13.peg.927

83. 1-octadec-7-enoyl-sn-glycerol 3-phosphate O-acyltransferase (n-C18:1), EC 2.3.1.51
   1-octadec-11-enoyl-sn-glycerol 3-phosphate + cis-octadec-11-enoyl-[acyl-carrier protein] (n-C18:1) → acyl carrier protein + 1,2-dioctadec-11-enoyl-sn-glycerol 3-phosphate  (cytoplasm)
   Genes: 387344.13.peg.1281

84. CDP-diacylglycerol synthetase (n-C18:1), EC 2.7.7.41
   CTP + H+ + 1,2-dioctadec-11-enoyl-sn-glycerol 3-phosphate → CDP-1,2-dioctadec-11-enoylglycerol + Diphosphate  (cytoplasm)
   Genes: 387344.13.peg.1269

85. Phosphatidylglycerol synthase (n-C18:1), EC 2.7.8.5
   CDP-1,2-dioctadec-11-enoylglycerol + Glycerol 3-phosphate → CMP + H+ + Phosphatidylglycerophosphate (dioctadec-11-enoyl, n-C18:1)  (cytoplasm)
   Genes: 387344.13.peg.1170

86. Lysophospholipase L1 (2-acylglycerophosphotidate, n-C18:1), EC 3.1.1.5
   1-octadec-11-enoyl-sn-glycerol 3-phosphate + H2O → Glycerol 3-phosphate + H+ + octadecenoate (n-C18:1)  (cytoplasm)
   Genes: 387344.13.peg.1752 and 387344.13.peg.1753

87. glycerol-3-phosphate cytidylyltransferase, EC 2.7.7.39
   CTP + Glycerol 3-phosphate + H+ → CDPglycerol + Diphosphate  (cytoplasm)
   Genes: 387344.13.peg.1470

88. Glycerol-3-Phosphate Dehydrogenase (NAD), EC 1.1.1.94
   Glycerol 3-phosphate + NAD+ ⇌ Dihydroxyacetone phosphate + H+ + NADH  (cytoplasm)
   Genes: 387344.13.peg.623

89. glycerol-3-phosphate dehydrogenase (NADP), EC 1.1.1.94
   Glycerol 3-phosphate + NADP+ → Dihydroxyacetone phosphate + H+ + NADPH  (cytoplasm)
   Genes: 387344.13.peg.623

90. diacylglycerol kinase (n-C12:0), EC 2.7.1.107
   1,2-Diacyl-sn-glycerol (didodecanoyl, n-C12:0) + ATP → ADP + H+ + 1,2-didodecanoyl-sn-glycerol 3-phosphate  (cytoplasm)
   Genes: 387344.13.peg.722

91. diacylglycerol kinase (n-C14:0), EC 2.7.1.107
   1,2-Diacyl-sn-glycerol (ditetradecanoyl, n-C14:0) + ATP → ADP + H+ + 1,2-ditetradecanoyl-sn-glycerol 3-phosphate  (cytoplasm)
   Genes: 387344.13.peg.722

92. diacylglycerol kinase (n-C14:1), EC 2.7.1.107
   1,2-Diacyl-sn-glycerol (ditetradec-7-enoyl, n-C14:1) + ATP → ADP + H+ + 1,2-ditetradec-7-enoyl-sn-glycerol 3-phosphate  (cytoplasm)
   Genes: 387344.13.peg.722

93. diacylglycerol kinase (n-C16:0), EC 2.7.1.107
   1,2-Diacyl-sn-glycerol (dihexadecanoyl, n-C16:0) + ATP → ADP + H+ + 1,2-dihexadecanoyl-sn-glycerol 3-phosphate  (cytoplasm)
   Genes: 387344.13.peg.722

94. diacylglycerol kinase (n-C16:1), EC 2.7.1.107
   1,2-Diacyl-sn-glycerol (dihexadec-9-enoyl, n-C16:1) + ATP → ADP + H+ + 1,2-dihexadec-9-enoyl-sn-glycerol 3-phosphate  (cytoplasm)
   Genes: 387344.13.peg.722

95. diacylglycerol kinase (n-C18:0), EC 2.7.1.107
   1,2-Diacyl-sn-glycerol (dioctadecanoyl, n-C18:0) + ATP → ADP + H+ + 1,2-dioctadecanoyl-sn-glycerol 3-phosphate  (cytoplasm)
   Genes: 387344.13.peg.722

96. diacylglycerol kinase (n-C18:1), EC 2.7.1.107
   1,2-Diacyl-sn-glycerol (dioctadec-11-enoyl, n-C18:1) + ATP → ADP + H+ + 1,2-dioctadec-11-enoyl-sn-glycerol 3-phosphate  (cytoplasm)
   Genes: 387344.13.peg.722

97. Glycerophosphodiester Phosphodiesterase (Glycerophosphocholine), EC 3.1.4.2, 3.1.4.46
   sn-Glycero-3-phosphocholine + H2O → Choline + Glycerol 3-phosphate + H+  (cytoplasm)
   Genes: 387344.13.peg.115 or 387344.13.peg.1200 or 387344.13.peg.966

98. anteisoheptadecanoyl-Diacylglycerol kinase, EC 2.7.1.107
   1,2-Dianteisoheptadecanoyl-sn-glycerol + ATP → ADP + H+ + 1,2-dianteisoheptadecanoyl-sn-glycerol 3-phosphate (14-methyl-hexadecanoyl, anteiso-C17)  (cytoplasm)
   Genes: 387344.13.peg.722

99. anteisopentadecanoyl-Diacylglycerol kinase, EC 2.7.1.107
   1,2-Dianteisopentadecanoyl-sn-glycerol + ATP → ADP + H+ + 1,2-dianteisopentadecanoyl-sn-glycerol 3-phosphate (12-methyl-tetradecanoyl, anteiso-C15)  (cytoplasm)
   Genes: 387344.13.peg.722

100. isoheptadecanoyl-Diacylglycerol kinase, EC 2.7.1.107
   1,2-Diisoheptadecanoyl-sn-glycerol + ATP → ADP + H+ + 1,2-diisoheptadecanoyl-sn-glycerol 3-phosphate (15-methyl-hexadecanoyl, iso-C17)  (cytoplasm)
   Genes: 387344.13.peg.722

101. isohexadecanoyl-Diacylglycerol kinase, EC 2.7.1.107
   1,2-Diisohexadecanoyl-sn-glycerol + ATP → ADP + H+ + 1,2-diisohexadecanoyl-sn-glycerol 3-phosphate (14-methyl-pentadecanoyl, iso-C16)  (cytoplasm)
   Genes: 387344.13.peg.722

102. isopentadecanoyl-Diacylglycerol kinase, EC 2.7.1.107
   1,2-Diisopentadecanoyl-sn-glycerol + ATP → ADP + H+ + 1,2-diisopentadecanoyl-sn-glycerol 3-phosphate (13-methyl-tetradecanoyl, iso-C15)  (cytoplasm)
   Genes: 387344.13.peg.722

103. isotetradecanoyl-Diacylglycerol kinase, EC 2.7.1.107
   1,2-Diisotetradecanoyl-sn-glycerol + ATP → ADP + H+ + 1,2-diisotetradecanoyl-sn-glycerol 3-phosphate (12-methyl-tridecanoyl, iso-C14)  (cytoplasm)
   Genes: 387344.13.peg.722

104. Lysophospholipase L1 (2-acylglycerophosphoethanolamine, n-C12:0), EC 3.1.1.5
   1-Acyl-sn-glycero-3-phosphoethanolamine (n-C12:0) + H2O → laurate + sn-Glycero-3-phosphoethanolamine + H+  (cytoplasm)
   Genes: 387344.13.peg.1752 and 387344.13.peg.1753

105. Glycerophosphodiester phosphodiesterase (Glycerophosphoethanolamine), EC 3.1.4.46
   sn-Glycero-3-phosphoethanolamine + H2O → Ethanolamine + Glycerol 3-phosphate + H+  (cytoplasm)
   Genes: 387344.13.peg.115 or 387344.13.peg.1200 or 387344.13.peg.966

106. Lysophospholipase L1 (2-acylglycerophosphoethanolamine, n-C14:0), EC 3.1.1.5
   1-Acyl-sn-glycero-3-phosphoethanolamine (n-C14:0) + H2O → sn-Glycero-3-phosphoethanolamine + H+ + tetradecanoate (n-C14:0)  (cytoplasm)
   Genes: 387344.13.peg.1752 and 387344.13.peg.1753

107. Lysophospholipase L1 (2-acylglycerophosphoethanolamine, n-C14:1), EC 3.1.1.5
   1-Acyl-sn-glycero-3-phosphoethanolamine (n-C14:1) + H2O → sn-Glycero-3-phosphoethanolamine + H+ + tetradecenoate (n-C14:1)  (cytoplasm)
   Genes: 387344.13.peg.1752 and 387344.13.peg.1753

108. Lysophospholipase L1 (2-acylglycerophosphoethanolamine, n-C16:0), EC 3.1.1.5
   1-Acyl-sn-glycero-3-phosphoethanolamine (n-C16:0) + H2O → sn-Glycero-3-phosphoethanolamine + H+ + Hexadecanoate (n-C16:0)  (cytoplasm)
   Genes: 387344.13.peg.1752 and 387344.13.peg.1753

109. Lysophospholipase L1 (2-acylglycerophosphoethanolamine, n-C16:1), EC 3.1.1.5
   1-Acyl-sn-glycero-3-phosphoethanolamine (n-C16:1) + H2O → sn-Glycero-3-phosphoethanolamine + H+ + Hexadecenoate (n-C16:1)  (cytoplasm)
   Genes: 387344.13.peg.1752 and 387344.13.peg.1753

110. Lysophospholipase L1 (2-acylglycerophosphoethanolamine, n-C18:0), EC 3.1.1.5
   1-Acyl-sn-glycero-3-phosphoethanolamine (n-C18:0) + H2O → sn-Glycero-3-phosphoethanolamine + H+ + octadecanoate (n-C18:0)  (cytoplasm)
   Genes: 387344.13.peg.1752 and 387344.13.peg.1753

111. Lysophospholipase L1 (2-acylglycerophosphoethanolamine, n-C18:1), EC 3.1.1.5
   1-Acyl-sn-glycero-3-phosphoethanolamine (n-C18:1) + H2O → sn-Glycero-3-phosphoethanolamine + H+ + octadecenoate (n-C18:1)  (cytoplasm)
   Genes: 387344.13.peg.1752 and 387344.13.peg.1753

112. Lysophospholipase L1 (2-acylglycerophosphoglycerol, n-C12:0), EC 3.1.1.5
   1-Acyl-sn-glycero-3-phosphoglycerol (n-C12:0) + H2O → laurate + Glycerophosphoglycerol + H+  (cytoplasm)
   Genes: 387344.13.peg.1752 and 387344.13.peg.1753

113. Glycerophosphodiester phosphodiesterase (Glycerophosphoglycerol), EC 3.1.4.46
   Glycerophosphoglycerol + H2O → Glycerol 3-phosphate + Glycerol + H+  (cytoplasm)
   Genes: 387344.13.peg.115 or 387344.13.peg.1200 or 387344.13.peg.966

114. Lysophospholipase L1 (2-acylglycerophosphoglycerol, n-C14:0), EC 3.1.1.5
   1-Acyl-sn-glycero-3-phosphoglycerol (n-C14:0) + H2O → Glycerophosphoglycerol + H+ + tetradecanoate (n-C14:0)  (cytoplasm)
   Genes: 387344.13.peg.1752 and 387344.13.peg.1753

115. Lysophospholipase L1 (2-acylglycerophosphoglycerol, n-C14:1), EC 3.1.1.5
   1-Acyl-sn-glycero-3-phosphoglycerol (n-C14:1) + H2O → Glycerophosphoglycerol + H+ + tetradecenoate (n-C14:1)  (cytoplasm)
   Genes: 387344.13.peg.1752 and 387344.13.peg.1753

116. Lysophospholipase L1 (2-acylglycerophosphoglycerol, n-C16:0), EC 3.1.1.5
   1-Acyl-sn-glycero-3-phosphoglycerol (n-C16:0) + H2O → Glycerophosphoglycerol + H+ + Hexadecanoate (n-C16:0)  (cytoplasm)
   Genes: 387344.13.peg.1752 and 387344.13.peg.1753

117. Lysophospholipase L1 (2-acylglycerophosphoglycerol, n-C16:1), EC 3.1.1.5
   1-Acyl-sn-glycero-3-phosphoglycerol (n-C16:1) + H2O → Glycerophosphoglycerol + H+ + Hexadecenoate (n-C16:1)  (cytoplasm)
   Genes: 387344.13.peg.1752 and 387344.13.peg.1753

118. Lysophospholipase L1 (2-acylglycerophosphoglycerol, n-C18:0), EC 3.1.1.5
   1-Acyl-sn-glycero-3-phosphoglycerol (n-C18:0) + H2O → Glycerophosphoglycerol + H+ + octadecanoate (n-C18:0)  (cytoplasm)
   Genes: 387344.13.peg.1752 and 387344.13.peg.1753

119. Lysophospholipase L1 (2-acylglycerophosphoglycerol, n-C18:1), EC 3.1.1.5
   1-Acyl-sn-glycero-3-phosphoglycerol (n-C18:1) + H2O → Glycerophosphoglycerol + H+ + octadecenoate (n-C18:1)  (cytoplasm)
   Genes: 387344.13.peg.1752 and 387344.13.peg.1753

120. Lysophospholipase L2 (2-acylglycerophosphotidate, n-C12:0), EC 3.1.1.5
   2-dodecanoyl-sn-glycerol 3-phosphate + H2O → laurate + Glycerol 3-phosphate + 2 H+  (cytoplasm)
   Genes: 387344.13.peg.1752 and 387344.13.peg.1753

121. Lysophospholipase L2 (2-acylglycerophosphotidate, n-C14:0), EC 3.1.1.5
   2-tetradecanoyl-sn-glycerol 3-phosphate + H2O → Glycerol 3-phosphate + 2 H+ + tetradecanoate (n-C14:0)  (cytoplasm)
   Genes: 387344.13.peg.1752 and 387344.13.peg.1753

122. Lysophospholipase L2 (2-acylglycerophosphotidate, n-C14:1), EC 3.1.1.5
   2-tetradec-7-enoyl-sn-glycerol 3-phosphate + H2O → Glycerol 3-phosphate + 2 H+ + tetradecenoate (n-C14:1)  (cytoplasm)
   Genes: 387344.13.peg.1752 and 387344.13.peg.1753

123. Lysophospholipase L2 (2-acylglycerophosphotidate, n-C16:0), EC 3.1.1.5
   2-hexadecanoyl-sn-glycerol 3-phosphate + H2O → Glycerol 3-phosphate + 2 H+ + Hexadecanoate (n-C16:0)  (cytoplasm)
   Genes: 387344.13.peg.1752 and 387344.13.peg.1753

124. Lysophospholipase L2 (2-acylglycerophosphotidate, n-C16:1), EC 3.1.1.5
   2-hexadec-9-enoyl-sn-glycerol 3-phosphate + H2O → Glycerol 3-phosphate + 2 H+ + Hexadecenoate (n-C16:1)  (cytoplasm)
   Genes: 387344.13.peg.1752 and 387344.13.peg.1753

125. Lysophospholipase L2 (2-acylglycerophosphotidate, n-C18:0), EC 3.1.1.5
   2-octadecanoyl-sn-glycerol 3-phosphate + H2O → Glycerol 3-phosphate + 2 H+ + octadecanoate (n-C18:0)  (cytoplasm)
   Genes: 387344.13.peg.1752 and 387344.13.peg.1753

126. Lysophospholipase L2 (2-acylglycerophosphotidate, n-C18:1), EC 3.1.1.5
   2-octadec-11-enoyl-sn-glycerol 3-phosphate + H2O → Glycerol 3-phosphate + 2 H+ + octadecenoate (n-C18:1)  (cytoplasm)
   Genes: 387344.13.peg.1752 and 387344.13.peg.1753

127. Lysophospholipase L2 (2-acylglycerophosphoethanolamine, n-C12:0), EC 3.1.1.5
   2-Acyl-sn-glycero-3-phosphoethanolamine (n-C12:0) + H2O → laurate + sn-Glycero-3-phosphoethanolamine + H+  (cytoplasm)
   Genes: 387344.13.peg.1752 and 387344.13.peg.1753

128. Lysophospholipase L2 (2-acylglycerophosphoethanolamine, n-C14:0), EC 3.1.1.5
   2-Acyl-sn-glycero-3-phosphoethanolamine (n-C14:0) + H2O → sn-Glycero-3-phosphoethanolamine + H+ + tetradecanoate (n-C14:0)  (cytoplasm)
   Genes: 387344.13.peg.1752 and 387344.13.peg.1753

129. Lysophospholipase L2 (2-acylglycerophosphoethanolamine, n-C14:1), EC 3.1.1.5
   2-Acyl-sn-glycero-3-phosphoethanolamine (n-C14:1) + H2O → sn-Glycero-3-phosphoethanolamine + H+ + tetradecenoate (n-C14:1)  (cytoplasm)
   Genes: 387344.13.peg.1752 and 387344.13.peg.1753

130. Lysophospholipase L2 (2-acylglycerophosphoethanolamine, n-C16:0), EC 3.1.1.5
   2-Acyl-sn-glycero-3-phosphoethanolamine (n-C16:0) + H2O → sn-Glycero-3-phosphoethanolamine + H+ + Hexadecanoate (n-C16:0)  (cytoplasm)
   Genes: 387344.13.peg.1752 and 387344.13.peg.1753

131. Lysophospholipase L2 (2-acylglycerophosphoethanolamine, n-C16:1), EC 3.1.1.5
   2-Acyl-sn-glycero-3-phosphoethanolamine (n-C16:1) + H2O → sn-Glycero-3-phosphoethanolamine + H+ + Hexadecenoate (n-C16:1)  (cytoplasm)
   Genes: 387344.13.peg.1752 and 387344.13.peg.1753

132. Lysophospholipase L2 (2-acylglycerophosphoethanolamine, n-C18:0), EC 3.1.1.5
   2-Acyl-sn-glycero-3-phosphoethanolamine (n-C18:0) + H2O → sn-Glycero-3-phosphoethanolamine + H+ + octadecanoate (n-C18:0)  (cytoplasm)
   Genes: 387344.13.peg.1752 and 387344.13.peg.1753

133. Lysophospholipase L2 (2-acylglycerophosphoethanolamine, n-C18:1), EC 3.1.1.5
   2-Acyl-sn-glycero-3-phosphoethanolamine (n-C18:1) + H2O → sn-Glycero-3-phosphoethanolamine + H+ + octadecenoate (n-C18:1)  (cytoplasm)
   Genes: 387344.13.peg.1752 and 387344.13.peg.1753

134. Lysophospholipase L2 (2-acylglycerophosphoglycerol, n-C12:0), EC 3.1.1.5
   2-Acyl-sn-glycero-3-phosphoglycerol (n-C12:0) + H2O → laurate + Glycerophosphoglycerol + H+  (cytoplasm)
   Genes: 387344.13.peg.1752 and 387344.13.peg.1753

135. Lysophospholipase L2 (2-acylglycerophosphoglycerol, n-C14:0), EC 3.1.1.5
   2-Acyl-sn-glycero-3-phosphoglycerol (n-C14:0) + H2O → Glycerophosphoglycerol + H+ + tetradecanoate (n-C14:0)  (cytoplasm)
   Genes: 387344.13.peg.1752 and 387344.13.peg.1753

136. Lysophospholipase L2 (2-acylglycerophosphoglycerol, n-C14:1), EC 3.1.1.5
   2-Acyl-sn-glycero-3-phosphoglycerol (n-C14:1) + H2O → Glycerophosphoglycerol + H+ + tetradecenoate (n-C14:1)  (cytoplasm)
   Genes: 387344.13.peg.1752 and 387344.13.peg.1753

137. Lysophospholipase L2 (2-acylglycerophosphoglycerol, n-C16:0), EC 3.1.1.5
   2-Acyl-sn-glycero-3-phosphoglycerol (n-C16:0) + H2O → Glycerophosphoglycerol + H+ + Hexadecanoate (n-C16:0)  (cytoplasm)
   Genes: 387344.13.peg.1752 and 387344.13.peg.1753

138. Lysophospholipase L2 (2-acylglycerophosphoglycerol, n-C16:1), EC 3.1.1.5
   2-Acyl-sn-glycero-3-phosphoglycerol (n-C16:1) + H2O → Glycerophosphoglycerol + H+ + Hexadecenoate (n-C16:1)  (cytoplasm)
   Genes: 387344.13.peg.1752 and 387344.13.peg.1753

139. Lysophospholipase L2 (2-acylglycerophosphoglycerol, n-C18:0), EC 3.1.1.5
   2-Acyl-sn-glycero-3-phosphoglycerol (n-C18:0) + H2O → Glycerophosphoglycerol + H+ + octadecanoate (n-C18:0)  (cytoplasm)
   Genes: 387344.13.peg.1752 and 387344.13.peg.1753

140. Lysophospholipase L2 (2-acylglycerophosphoglycerol, n-C18:1), EC 3.1.1.5
   2-Acyl-sn-glycero-3-phosphoglycerol (n-C18:1) + H2O → Glycerophosphoglycerol + H+ + octadecenoate (n-C18:1)  (cytoplasm)
   Genes: 387344.13.peg.1752 and 387344.13.peg.1753

Genes: 387344.13.peg.2085, 387344.13.peg.905, 387344.13.peg.1281, 387344.13.peg.2179, 387344.13.peg.722, 387344.13.peg.1269, 387344.13.peg.774, 387344.13.peg.927, 387344.13.peg.1470, 387344.13.peg.623, 387344.13.peg.2058, 387344.13.peg.237, 387344.13.peg.869, 387344.13.peg.115, 387344.13.peg.1200, 387344.13.peg.966, 387344.13.peg.1752, 387344.13.peg.1753, 387344.13.peg.1170